# Phosphatidylcholine Biosynthesis PC(22:6(4Z,7Z,10Z,13Z,16Z,19Z)/22:6(4Z,7Z,10Z,13Z,16Z,19Z)) (SMP0070411, PW071427)

Organism: Mus musculus
Category: Metabolite Pathway / Metabolic
Propagated by homology from PW015866

## Description
Phosphatidylcholines (PC) are a class of phospholipids that incorporate a phosphocholine headgroup into a diacylglycerol backbone. They are the most abundant phospholipid in eukaryotic cell membranes and has both structural and signalling roles. In eukaryotes, there exist two phosphatidylcholine biosynthesis pathways: the Kennedy pathway and the methylation pathway. The Kennedy pathway begins with the direct phosphorylation of free choline into phosphocholine followed by conversion into CDP-choline and subsequently phosphatidylcholine. It is the major synthesis route in animals. The methylation pathway involves the 3 successive methylations of phosphatidylethanolamine to form phosphatidylcholine. The first reaction of the Kennedy pathway involves the cytosol-localized enzyme choline/ethanolamine kinase catalyzing the conversion of choline into phosphocholine. Second, choline-phosphate cytidylyltransferase, localized to the endoplasmic reticulum membrane, catalyzes the conversion of phosphocholine to CDP-choline. Last, choline/ethanolaminephosphotransferase catalyzes phosphatidylcholine biosynthesis from CDP-choline. It requires either magnesium or manganese ions as cofactors. A parallel Kennedy pathway forms phosphatidylethanolamine from ethanolamine - the only difference being a different enzyme, ethanolamine-phosphate cytidylyltransferase, catalyzing the second step. Phosphatidylethanolamine is also synthesized from phosphatidylserine in the mitochondrial membrane by phosphatidylserine decarboxylase. Phosphatidylethanolamine funnels into the methylation pathway in which phosphatidylethanolamine N-methyltransferase (PEMT) then catalyzes three sequential N-methylation steps to convert phosphatidylethanolamine to phosphatidylcholine. PEMT uses S-adenosyl-L-methionine as a methyl donor.

## Reactions
1. PS(22:6(4Z,7Z,10Z,13Z,16Z,19Z)/22:6(4Z,7Z,10Z,13Z,16Z,19Z)) => PE(22:6(4Z,7Z,10Z,13Z,16Z,19Z)/22:6(4Z,7Z,10Z,13Z,16Z,19Z)) + Carbon dioxide; enzyme: Phosphatidylserine decarboxylase proenzyme, mitochondrial (Pisd)
2. Transport: PE(22:6(4Z,7Z,10Z,13Z,16Z,19Z)/22:6(4Z,7Z,10Z,13Z,16Z,19Z)) [Endoplasmic Reticulum Membrane] => PE(22:6(4Z,7Z,10Z,13Z,16Z,19Z)/22:6(4Z,7Z,10Z,13Z,16Z,19Z)) [Mitochondrial membrane]
3. Transport: PE(22:6(4Z,7Z,10Z,13Z,16Z,19Z)/22:6(4Z,7Z,10Z,13Z,16Z,19Z)) [Mitochondrial Inner Membrane] => PE(22:6(4Z,7Z,10Z,13Z,16Z,19Z)/22:6(4Z,7Z,10Z,13Z,16Z,19Z)) [Mitochondrial membrane]
4. PE(22:6(4Z,7Z,10Z,13Z,16Z,19Z)/22:6(4Z,7Z,10Z,13Z,16Z,19Z)) + S-Adenosylmethionine => S-Adenosylhomocysteine + PE-NMe(22:6(4Z,7Z,10Z,13Z,16Z,19Z)/22:6(4Z,7Z,10Z,13Z,16Z,19Z)); enzyme: Phosphatidylethanolamine N-methyltransferase (Pemt)
5. PE-NMe(22:6(4Z,7Z,10Z,13Z,16Z,19Z)/22:6(4Z,7Z,10Z,13Z,16Z,19Z)) + S-Adenosylmethionine => PE-NMe2(22:6(4Z,7Z,10Z,13Z,16Z,19Z)/22:6(4Z,7Z,10Z,13Z,16Z,19Z)) + S-Adenosylhomocysteine; enzyme: Phosphatidylethanolamine N-methyltransferase (Pemt); EC 2.1.1.71
6. PE-NMe2(22:6(4Z,7Z,10Z,13Z,16Z,19Z)/22:6(4Z,7Z,10Z,13Z,16Z,19Z)) + S-Adenosylmethionine => PC(22:6(4Z,7Z,10Z,13Z,16Z,19Z)/22:6(4Z,7Z,10Z,13Z,16Z,19Z)) + S-Adenosylhomocysteine; enzyme: Phosphatidylethanolamine N-methyltransferase (Pemt); EC 2.1.1.71
7. Transport: PC(22:6(4Z,7Z,10Z,13Z,16Z,19Z)/22:6(4Z,7Z,10Z,13Z,16Z,19Z)) [Endoplasmic Reticulum Membrane] => PC(22:6(4Z,7Z,10Z,13Z,16Z,19Z)/22:6(4Z,7Z,10Z,13Z,16Z,19Z)) [Mitochondrial membrane]
8. Ethanolamine + Adenosine triphosphate => Adenosine diphosphate + Hydrogen Ion + O-Phosphoethanolamine; enzyme: Choline kinase alpha (Chka); EC 2.7.1.82
9. Cytidine triphosphate + O-Phosphoethanolamine => CDP-Ethanolamine + Pyrophosphate; enzyme: Ethanolamine-phosphate cytidylyltransferase (Pcyt2); EC 2.7.7.14
10. CDP-Ethanolamine + DG(22:6(4Z,7Z,10Z,13Z,16Z,19Z)/22:6(4Z,7Z,10Z,13Z,16Z,19Z)/0:0) => Cytidine monophosphate + PE(22:6(4Z,7Z,10Z,13Z,16Z,19Z)/22:6(4Z,7Z,10Z,13Z,16Z,19Z)); enzyme: Choline/ethanolaminephosphotransferase 1 (Cept1)
11. Choline + Adenosine triphosphate => Adenosine diphosphate + Phosphorylcholine; enzyme: Choline kinase alpha (Chka)
12. Cytidine triphosphate + Phosphorylcholine => CDP-Choline + Pyrophosphate; enzyme: Choline-phosphate cytidylyltransferase A (Pcyt1a); EC 2.7.7.15
13. DG(22:6(4Z,7Z,10Z,13Z,16Z,19Z)/22:6(4Z,7Z,10Z,13Z,16Z,19Z)/0:0) + CDP-Choline => Cytidine monophosphate + PC(22:6(4Z,7Z,10Z,13Z,16Z,19Z)/22:6(4Z,7Z,10Z,13Z,16Z,19Z)) + Hydrogen Ion; enzyme: Choline/ethanolaminephosphotransferase 1 (Cept1)

## Proteins
Choline-phosphate cytidylyltransferase A (Pcyt1a, P49586); Ethanolamine-phosphate cytidylyltransferase (Pcyt2, Q922E4); Choline kinase alpha (Chka, O54804); Choline/ethanolaminephosphotransferase 1 (Cept1, Q8BGS7); Phosphatidylethanolamine N-methyltransferase (Pemt, Q61907); Phosphatidylserine decarboxylase proenzyme, mitochondrial (Pisd, Q8BSF4)

## Metabolites
Adenosine diphosphate; Adenosine triphosphate; CDP-Choline; CDP-Ethanolamine; Carbon dioxide; Choline; Cytidine monophosphate; Cytidine triphosphate; DG(22:6(4Z,7Z,10Z,13Z,16Z,19Z)/22:6(4Z,7Z,10Z,13Z,16Z,19Z)/0:0); Ethanolamine; Hydrogen Ion; O-Phosphoethanolamine; PC(22:6(4Z,7Z,10Z,13Z,16Z,19Z)/22:6(4Z,7Z,10Z,13Z,16Z,19Z)); PE(22:6(4Z,7Z,10Z,13Z,16Z,19Z)/22:6(4Z,7Z,10Z,13Z,16Z,19Z)); PE-NMe(22:6(4Z,7Z,10Z,13Z,16Z,19Z)/22:6(4Z,7Z,10Z,13Z,16Z,19Z)); PE-NMe2(22:6(4Z,7Z,10Z,13Z,16Z,19Z)/22:6(4Z,7Z,10Z,13Z,16Z,19Z)); PS(22:6(4Z,7Z,10Z,13Z,16Z,19Z)/22:6(4Z,7Z,10Z,13Z,16Z,19Z)); Phosphorylcholine; Pyrophosphate; S-Adenosylhomocysteine; S-Adenosylmethionine

## References
PMID 15489334, PMID 21183079, PMID 19468303, PMID 15161093, PMID 12693553